Pseudomonas_aeruginosa_M55212_SEED_model (liaochen1988/Source_code_for_Pseudomonas_Metabolomics_Paper), a genome-scale metabolic model of Pseudomonas aeruginosa: subsystems with one or two reactions
The model file names no subsystems; reactions are grouped by the subsystem or pathway that their identifiers have in BiGG, VMH, KEGG or MetaCyc, so a group may be only a fragment of its pathway.

Biosynthesis of siderophore group nonribosomal peptides
- H2O + Isochorismate → Pyruvate + 2,3-Dihydroxy-2,3-dihydrobenzoate in the cytosol_0. Isochorismate pyruvate-hydrolase (EC 3.3.2.1), encoded by fig|287.6624.peg.4433 or fig|287.6624.peg.2105 or fig|287.6624.peg.1252.

Caprolactam degradation
- H+ + 6-Oxohexanoate ⇌ H2O + Cyclohexan-1,2-dione in the cytosol_0. cyclohexane 1 2 dione acylhydrolase decyclizing (EC 3.7.1.11), encoded by fig|287.6624.peg.4785.
- H2O + O2 + Cyclohexanamine ⇌ NH3 + H2O2 + Cyclohexanone in the cytosol_0. Cyclohexylamine:oxygen oxidoreductase (deaminating) (EC 1.4.3.12), encoded by fig|287.6624.peg.3459.

superpathway of purines degradation in plants
- H2O + H+ + Guanosine ⇌ NH3 + Xanthosine in the cytosol_0. Guanosine aminohydrolase (EC 3.5.4.15), encoded by fig|287.6624.peg.6424.

glycerol-3-phosphate to cytochrome bo oxidase electron transfer
- Glycerol-3-phosphate + Ubiquinone-8 → Glycerone-phosphate + Ubiquinol-8 in the cytosol_0. sn glycerol 3 phosphate ubiquinone 8 oxidoreductase (EC 1.1.5.3, 1.1.99.5), encoded by fig|287.6624.peg.2148 or fig|287.6624.peg.1527.
- Glycerol-3-phosphate + 2-Demethylmenaquinone 8 → Glycerone-phosphate + 2-Demethylmenaquinol 8 in the cytosol_0. anaerobic glycerol 3 phosphate dehydrogenase (EC 1.1.5.3, 1.1.99.5), encoded by fig|287.6624.peg.1527 or fig|287.6624.peg.2148.

(aminomethyl)phosphonate degradation
- H2O + PPi → 2 Phosphate + H+ in the cytosol_0. diphosphate phosphohydrolase (EC 3.6.1.1), encoded by fig|287.6624.peg.1035.

L-idonate degradation
- NAD + GLCN ⇌ NADH + H+ + 5-Dehydrogluconate in the cytosol_0. D-Gluconate:NAD+ 5-oxidoreductase (EC 1.1.1.69), encoded by fig|287.6624.peg.5045.
- NADP + GLCN ⇌ NADPH + H+ + 5-Dehydrogluconate in the cytosol_0. D-Gluconate:NADP+ 5-oxidoreductase (EC 1.1.1.69), encoded by fig|287.6624.peg.5045.

Sphingolipid metabolism
- Ceramide + Lecithin ⇌ Sphingomyelin + 1,2-Diacyl-sn-glycerol in the cytosol_0. ceramide:phosphatidylcholine cholinephosphotransferase (EC 2.7.8.27), encoded by fig|287.6624.peg.1560.

kievitone detoxification
- Kievitone hydrate ⇌ H2O + Kievitone in the cytosol_0. Kievitone-hydrate hydro-lyase (EC 4.2.1.95), encoded by fig|287.6624.peg.4550 or fig|287.6624.peg.4312.

Fluorobenzoate degradation
- O2 + 3-Fluorocatechol ⇌ 2 H+ + 2-Fluoro-cis,cis-muconate in the cytosol_0. 3-fluorocatechol:oxygen 1,2-oxidoreductase (EC 1.13.11.1), encoded by fig|287.6624.peg.5399.
- O2 + 4-Fluorocatechol ⇌ 2 H+ + 3-Fluoro-cis,cis-muconate in the cytosol_0. 4-fluorocatechol:oxygen 1,2-oxidoreductase (EC 1.13.11.1), encoded by fig|287.6624.peg.5399.

anaerobic aromatic compound degradation (Thauera aromatica)
- H2O + 6-Oxo-2-hydroxycyclohexane-1-carboxyl-CoA ⇌ H+ + 3-Hydroxypimelyl-CoA in the cytosol_0. rxn03872 (EC 3.1.2.-, 3.7.1.21), encoded by fig|287.6624.peg.1482.

pyruvate fermentation to opines
- H2O + NAD + beta-Alanopine ⇌ NADH + Pyruvate + H+ + beta-Alanine in the cytosol_0. N D 1 carboxyethyl beta alanine NAD oxidoreductase beta alanine forming (EC 1.5.1.26), encoded by fig|287.6624.peg.381.

Carbon fixation pathways in prokaryotes
- (3S)-Citryl-CoA ⇌ Acetyl-CoA + Oxaloacetate + H+ in the cytosol_0. 3S citryl CoA oxaloacetate lyase acetyl CoA forming (EC 4.1.3.34), encoded by fig|287.6624.peg.2257.
- Fumarate + FADH2 → FAD + Succinate + H+ in the cytosol_0. Succinate:(acceptor) oxidoreductase (EC 1.3.99.1), encoded by fig|287.6624.peg.4335 or fig|287.6624.peg.4336 or (unknown gene and fig|287.6624.peg.4337 and fig|287.6624.peg.4338).

Flavonoid biosynthesis
- NADPH + 4 H+ + 3 Malonyl-CoA + 4-Coumaroyl-CoA ⇌ H2O + NADP + 4 CoA + 3 CO2 + Isoliquiritigenin in the cytosol_0. malonyl-CoA:4-coumaroyl-CoA malonyltransferase (cyclizing, reducing) (EC 1.3.1.-, 2.3.1.170, 2.3.1.74), encoded by fig|287.6624.peg.1522 or fig|287.6624.peg.252.

Cyanoamino acid metabolism
- L-Glutamate + L-3-Cyanoalanine ⇌ H2O + gamma-Glutamyl-beta-cyanoalanine in the cytosol_0. (5-Glutamyl)-peptide:amino-acid 5-glutamyltransferase (EC 2.3.2.2), encoded by fig|287.6624.peg.392 or fig|287.6624.peg.4229 or fig|287.6624.peg.189.
- (Z)-Phenylacetaldehyde oxime ⇌ H2O + Benzyl cyanide in the cytosol_0. (Z)-phenylacetaldehyde-oxime hydro-lyase (EC 4.99.1.7), encoded by fig|287.6624.peg.6766 or fig|287.6624.peg.6230.

Monoterpenoid biosynthesis
- NADPH + O2 + H+ + (+)-Limonene ⇌ H2O + NADP + (+)-trans-Carveol in the cytosol_0. limonene NADPH oxygen oxidoreductase 6 hydroxylating (EC 1.14.13.80, 1.14.14.53), encoded by fig|287.6624.peg.2319.

fructan biosynthesis
- 2 Sucrose ⇌ D-Glucose + 1F-beta-D-Fructosylsucrose in the cytosol_0. sucrose sucrose 1 beta D fructosyltransferase (EC 2.4.1.99), encoded by fig|287.6624.peg.3165 or fig|287.6624.peg.6219.

Steroid hormone biosynthesis
- H2O + Dehydroepiandrosterone sulfate ⇌ Sulfate + H+ + DHA in the cytosol_0. 3beta-Hydroxyandrost-5-en-17-one 3-sulfate sulfohydrolase (EC 3.1.6.2), encoded by fig|287.6624.peg.31.

glycerol degradation I
- Glycerol [cytosol_0] ⇌ Glycerol [extracellular_0]. glycerol transport in/out via diffusion reversible, encoded by fig|287.6624.peg.1531.

citrate lyase activation
- ATP + Dephospho-CoA ⇌ Adenine + 2'-(5''-triphosphoribosyl)-3'-dephospho-CoA in the cytosol_0. ATP 3 dephospho CoA 5 triphosphoribosyltransferase (EC 2.4.2.52, 2.7.8.25), encoded by fig|287.6624.peg.5934.

catechol degradation to beta-ketoadipate
- Muconolactone ⇌ H+ + cis,cis-Muconate in the cytosol_0. 2,5-Dihydro-5-oxofuran-2-acetate lyase (decyclizing) (EC 5.5.1.1), encoded by fig|287.6624.peg.5401.
- Muconolactone ⇌ 3-oxoadipate-enol-lactone in the cytosol_0. 5 oxo 2 5 dihydrofuran 2 acetate delta3 delat2 isomerase (EC 5.3.3.4), encoded by fig|287.6624.peg.5400.

superpathway of phospholipid biosynthesis I (bacteria)
- Glycerol-3-phosphate + strcoa → CoA + 1-octadecanoyl-sn-glycerol 3-phosphate in the cytosol_0. acyl CoA sn glycerol 3 phosphate 1 O acyltransferase (EC 2.3.1.15), encoded by fig|287.6624.peg.1437.

Clavulanic acid biosynthesis
- L-Arginine + Glyceraldehyde3-phosphate ⇌ Phosphate + H+ + L-N2-(2-Carboxyethyl)arginine in the cytosol_0. rxn03762 (EC 2.5.1.66), encoded by fig|287.6624.peg.3091.

acetyl-CoA fermentation to butanoate II
- NADP + 3-Hydroxybutanoyl-CoA ⇌ NADPH + 2 H+ + Acetoacetyl-CoA in the cytosol_0. (S)-3-Hydroxybutanoyl-CoA:NADP+ oxidoreductase (EC 1.1.1.157, 1.1.1.36), encoded by fig|287.6624.peg.4382.

Bisphenol degradation
- O2 + Resacetophenone ⇌ Formate + 2 H+ + 4-Hydroxybenzoate in the cytosol_0. 2,4'-dihydroxyacetophenone oxidoreductase (C-C-bond-cleaving) (EC 1.13.11.41), encoded by fig|287.6624.peg.902.

Arachidonic acid metabolism
- 2 GSH + 15(S)-HPETE ⇌ H2O + Oxidized glutathione + 15(S)-HETE in the cytosol_0. Glutathione: 15-HPETE oxidoreductase (EC 1.11.1.9), encoded by fig|287.6624.peg.3566 or fig|287.6624.peg.2404 or fig|287.6624.peg.4043.
- 2 GSH + 5(S)-HPETE ⇌ H2O + Oxidized glutathione + 5-HETE in the cytosol_0. Glutathione: 5-HPETE oxidoreductase (EC 1.11.1.9), encoded by fig|287.6624.peg.3566 or fig|287.6624.peg.4043 or fig|287.6624.peg.2404.

Ether lipid metabolism
- CMP + 2 H+ + Plasmenylethanolamine ⇌ CDPethanolamine + 1-Alkenyl-2-acylglycerol in the cytosol_0. rxn07261 (EC 2.7.8.1), encoded by fig|287.6624.peg.3126.
- CDPethanolamine + 1-Alkyl-2-acylglycerol ⇌ CMP + 2 H+ + 1-Alkyl-2-acylglycerophosphoethanolamine in the cytosol_0. CDPethanolamine 1 alkyl 2 acylglycerol ethanolaminephosphotransferase (EC 2.7.8.1), encoded by fig|287.6624.peg.3126.

Lipoic acid metabolism
- ATP + Lipoate ⇌ PPi + Lipoyl-AMP in the cytosol_0. ATP:lipoate adenylyltransferase (EC 2.7.7.63), encoded by fig|287.6624.peg.3260.

Indole alkaloid biosynthesis
- S-Adenosyl-L-methionine + 16-Methoxy-2,3-dihydro-3-hydroxytabersonine ⇌ S-Adenosyl-homocysteine + H+ + Deacetoxyvindoline in the cytosol_0. S Adenosyl L methionine 16 methoxy 2 3 dihydro 3 hydroxytabersonine N methyltransferase (EC 2.1.1.99), encoded by fig|287.6624.peg.6022 or fig|287.6624.peg.4352.

D-Arginine and D-ornithine metabolism
- Ornithine ⇌ D-Ornithine in the cytosol_0. ornithine racemase (EC 5.1.1.10, 5.1.1.12, 5.1.1.9), encoded by fig|287.6624.peg.6617 or fig|287.6624.peg.4496 or fig|287.6624.peg.2159.
- L-Arginine ⇌ D-Arginine in the cytosol_0. arginine racemase (EC 5.1.1.9), encoded by fig|287.6624.peg.2159 or fig|287.6624.peg.4496 or fig|287.6624.peg.6617.

superoxide radicals degradation
- 2 H+ + 2 O2- → O2 + H2O2 in the cytosol_0. Superoxide:superoxide oxidoreductase (EC 1.15.1.1), encoded by fig|287.6624.peg.3175 or fig|287.6624.peg.3072.

superpathway of chorismate metabolism
- H2O + GTP → Formate + H+ + 7,8-Dihydroneopterin 3'-triphosphate in the cytosol_0. GTP 7,8-8,9-dihydrolase (EC 3.5.4.16), encoded by (fig|287.6624.peg.1658 or fig|287.6624.peg.4430) or fig|287.6624.peg.7011.
- Farnesylfarnesylgeraniol + 1-4-Dihydroxy-2-naphthoate → CO2 + PPi + 2-Demethylmenaquinol 8 in the cytosol_0. 1,4-dihydroxy-2-naphthoate octaprenyltransferase (EC 2.5.1.74), encoded by unknown gene.

choline-O-sulfate degradation
- H2O + Choline sulfate → Sulfate + H+ + Choline in the cytosol_0. Choline sulfate sulfohydrolase (EC 3.1.6.6), encoded by fig|287.6624.peg.31.

TCA cycle VII (acetate-producers)
- L-Malate + Ubiquinone-8 → Oxaloacetate + Ubiquinol-8 in the cytosol_0. FAD dependent malate dehydrogenase (EC 1.1.5.4, 1.1.99.16), encoded by fig|287.6624.peg.5928 or fig|287.6624.peg.1643.

Flavone and flavonol biosynthesis
- S-Adenosyl-L-methionine + Apigenin ⇌ S-Adenosyl-homocysteine + H+ + Acacetin in the cytosol_0. S Adenosyl L methionine 5 7 4 trihydroxyflavone 4 O methyltransferase (EC 2.1.1.75), encoded by fig|287.6624.peg.7018 or fig|287.6624.peg.2850.

rubber biosynthesis
- Isopentenyldiphosphate + Farnesyldiphosphate → PPi + H+ + trans,trans,cis-Geranylgeranyl diphosphate in the cytosol_0. Farnesyl diphosphate Isopentenyl diphosphate farnesyl cistransferase (EC 2.5.1.-), encoded by fig|287.6624.peg.1458.

Lipid A-core biosynthesis (E. coli K-12)
- kdo2-lipid a + ADP-L-glycero-D-manno-heptose + 3 H+ → ADP + heptosyl-kdo2-lipidA in the cytosol_0. heptosyltransferase I (LPS core synthesis) (EC 2.4.-.-), encoded by unknown gene.
- ADP-L-glycero-D-manno-heptose + heptosyl-kdo2-lipidA ⇌ ADP + heptosyl-heptosyl-kdo2-lipidA in the cytosol_0. heptosyltransferase II (LPS core synthesis) (EC 2.-.-.-), encoded by fig|287.6624.peg.6315.

sophoraflavanone G biosynthesis
- DMAPP + Leachianone G ⇌ PPi + H+ + Sophoraflavanone G in the cytosol_0. dimethylallyl-diphosphate:leachianone-G 2''-dimethylallyltransferase (EC 2.5.1.71), encoded by fig|287.6624.peg.6245.

formaldehyde oxidation II (glutathione-dependent)
- NADP + S-(Hydroxymethyl)glutathione ⇌ NADPH + H+ + S-Formylglutathione in the cytosol_0. S-(hydroxymethyl)glutathione:NADP+ oxidoreductase (EC 1.1.1.284), encoded by fig|287.6624.peg.1481.

superpathway of phospholipid biosynthesis II (plants)
- CTP + N-Methylethanolamine phosphate ⇌ PPi + CDP-N-methylethanolamine in the cytosol_0. CTP:N-methylethanolamine-phosphate cytidylyltransferase (EC 2.7.7.57), encoded by fig|287.6624.peg.1477.

ATP biosynthesis
- ADP [cytosol_0] + Phosphate [cytosol_0] + 4 H+ [extracellular_0] ⇌ H2O [cytosol_0] + ATP [cytosol_0] + 3 H+ [cytosol_0]. F1 ATPase (EC 3.6.3.14, 7.1.2.2), encoded by unknown gene and fig|287.6624.peg.7033 and fig|287.6624.peg.7026 and fig|287.6624.peg.7027 and fig|287.6624.peg.7028 and unknown gene and fig|287.6624.peg.7025 and fig|287.6624.peg.7029 and unknown gene.

Stilbenoid, diarylheptanoid and gingerol biosynthesis
- 3 H+ + 3 Malonyl-CoA + Cinnamoyl-CoA ⇌ 4 CoA + 4 CO2 + Pinosylvin in the cytosol_0. Malonyl-CoA:cinnamoyl-CoA malonyltransferase (cyclizing) (EC 2.3.1.146), encoded by fig|287.6624.peg.5924.

Isoflavonoid biosynthesis
- NADP + 2'-Hydroxydihydrodaidzein ⇌ NADPH + H+ + 2'-Hydroxydaidzein in the cytosol_0. 2'-hydroxy-2,3-dihydrodaidzein:NADP+ 2-oxidoreductase (EC 1.3.1.51), encoded by fig|287.6624.peg.2316.

adenosylcobalamin biosynthesis II (aerobic)
- S-Adenosyl-L-methionine + UroporphyrinogenIII ⇌ S-Adenosyl-homocysteine + H+ + Precorrin 1 in the cytosol_0. S-adenosyl-L-methionine:uroporphyrinogen-III C-methyltransferase (EC 2.1.1.107), encoded by fig|287.6624.peg.2698 or fig|287.6624.peg.551 or fig|287.6624.peg.4540.
- S-Adenosyl-L-methionine + Precorrin 1 ⇌ S-Adenosyl-homocysteine + Precorrin 2 in the cytosol_0. S-adenosyl-L-methionine:precorrin-1 C-methyltransferase (EC 2.1.1.107), encoded by fig|287.6624.peg.2698 or fig|287.6624.peg.551 or fig|287.6624.peg.4540.

D-Alanine metabolism
- L-Alanine ⇌ D-Alanine in the cytosol_0. alanine racemase (EC 5.1.1.1), encoded by fig|287.6624.peg.6230 or fig|287.6624.peg.6766.
- 2 D-Alanine + ATP → Ala-Ala + Phosphate + H+ + ADP in the cytosol_0. D-AlanineD-Alanine ligase (ADP-forming) (EC 6.3.2.4), encoded by unknown gene.

L-carnitine degradation II
- NAD + Carnitine ⇌ NADH + H+ + 3-Dehydrocarnitine in the cytosol_0. Carnitine:NAD+ 3-oxidoreductase (EC 1.1.1.108), encoded by fig|287.6624.peg.6851.

Toluene degradation
- O2 + 4-Methylcatechol ⇌ 2 H+ + 3-Methyl-cis,cis-muconate in the cytosol_0. 4-Methylcatechol:oxygen 1,2-oxidoreductase(decyclizing) (EC 1.13.11.1), encoded by fig|287.6624.peg.5399.
- NAD + (Hydroxymethylphenyl)succinyl-CoA ⇌ NADH + H+ + Benzoylsuccinyl-CoA in the cytosol_0. (3S)-3-Hydroxyacyl-CoA:NAD+ oxidoreductase (EC 1.1.1.35), encoded by fig|287.6624.peg.4382 or fig|287.6624.peg.2159 or fig|287.6624.peg.5450 or fig|287.6624.peg.6617 or fig|287.6624.peg.4496.

superpathway of methylglyoxal degradation
- D-Lactate + Ubiquinone-8 → Pyruvate + Ubiquinol-8 in the cytosol_0. D-lactate dehydrogenase (EC 1.1.-.-, 1.1.2.4, 1.1.5.-), encoded by fig|287.6624.peg.2843 or fig|287.6624.peg.3660.

aerobic respiration I (cytochrome c)
- NADH + H+ + Ubiquinone-8 → NAD + Ubiquinol-8 in the cytosol_0. dihydronicotinamide adenine dinucleotide coenzyme Q reductase (EC 1.6.5.2, 1.6.5.3, 1.6.5.9), encoded by fig|287.6624.peg.2997 or fig|287.6624.peg.2615.
- Succinate + Ubiquinone-8 ⇌ Fumarate + Ubiquinol-8 in the cytosol_0. fumarate reductase complex ie FRD involved in anaerobic respiration repressed in aerobic respiration (EC 1.3.5.1, 1.3.99.1), encoded by fig|287.6624.peg.4337 or unknown genes and fig|287.6624.peg.4336 and unknown gene and fig|287.6624.peg.4335 and unknown gene) or (fig|287.6624.peg.4338 and fig|287.6624.peg.4337).

acetoin degradation
- NAD + CoA + ACTN ⇌ NADH + Acetyl-CoA + H+ + Acetaldehyde in the cytosol_0. acetyl CoA acetoin O acetyltransferase (EC 2.3.1.190), encoded by fig|287.6624.peg.841 and fig|287.6624.peg.840 and unknown gene and fig|287.6624.peg.842.

L-carnitine degradation I
- Carnitinyl-CoA ⇌ H2O + crotonobetainyl-CoA in the cytosol_0. Carnityl-CoA dehydratse (EC 4.2.1.-, 4.2.1.149), encoded by fig|287.6624.peg.6281.

Selenocompound metabolism
- H2O + ATP + Selenide ⇌ Phosphate + AMP + 2 H+ + Selenophosphate in the cytosol_0. ATP:selenide, water phosphotransferase (EC 2.7.9.3), encoded by fig|287.6624.peg.4396.

Metabolism of xenobiotics by cytochrome P450
- NADH + H+ + Chloral hydrate ⇌ H2O + NAD + Trichloroethanol in the cytosol_0. Trichloroethanol:NAD+ oxidoreductase (EC 1.1.1.1), encoded by fig|287.6624.peg.3896 or fig|287.6624.peg.4768 or fig|287.6624.peg.5150 or fig|287.6624.peg.6615 or fig|287.6624.peg.6893.

Glycosphingolipid biosynthesis - ganglio series
- CMP-N-acetylneuraminate + GM3 ⇌ CMP + H+ + GD3 in the cytosol_0. CMP N acetylneuraminate alpha N acetylneuraminyl 2 3 beta D galactoside alpha 2 8 N acetylneuraminyltransferase (EC 2.4.99.8), encoded by fig|287.6624.peg.959.

pyruvate fermentation to hexanol (engineered)
- NADH + H+ + (2E)-Hexenoyl-CoA → NAD + Hexanoyl-CoA in the cytosol_0. trans 2 hexenoyl CoA reductase NAD (EC 1.3.1.44), encoded by fig|287.6624.peg.5207 or fig|287.6624.peg.5448.

long-chain fatty acid activation
- ATP + CoA + ocdca → PPi + AMP + H+ + strcoa in the cytosol_0. acyl coenzyme A ligase (EC 6.2.1.3), encoded by fig|287.6624.peg.1805 or fig|287.6624.peg.1806 or fig|287.6624.peg.1238 or fig|287.6624.peg.4371.
- ATP + CoA + Myristic acid → PPi + AMP + H+ + Myristoyl-CoA in the cytosol_0. acyl coenzyme A ligase (EC 6.2.1.3), encoded by fig|287.6624.peg.1805 or fig|287.6624.peg.1806 or fig|287.6624.peg.4371 or fig|287.6624.peg.1238.

L-lysine biosynthesis V
- NADPH + H+ + N2-Acetyl-L-aminoadipyl-delta-phosphate → NADP + Phosphate + N2-Acetyl-L-aminoadipate semialdehyde in the cytosol_0. rxn04658 (EC 1.2.1.-), encoded by fig|287.6624.peg.2053.

L-valine degradation I
- FADH2 + Methacrylyl-CoA → FAD + H+ + Isobutyryl-CoA in the cytosol_0. isobutyryl CoA dehydrogenase (EC 1.3.8.-), encoded by fig|287.6624.peg.3443.

Sesquiterpenoid and triterpenoid biosynthesis
- Farnesyldiphosphate ⇌ PPi + H+ + alpha-Farnesene in the cytosol_0. 2E 6E farnesyl diphosphate lyase 3E 6E alpha farnesene forming (EC 4.2.3.46), encoded by fig|287.6624.peg.4437.

Atrazine degradation
- H2O + Biuret ⇌ NH3 + Allophanate in the cytosol_0. biuret amidohydrolase (EC 3.5.1.84), encoded by fig|287.6624.peg.19 or fig|287.6624.peg.3869.

superpathway of cytosolic glycolysis (plants), pyruvate dehydrogenase and TCA cycle
- NAD + CoA + 2-Oxoglutarate ⇌ NADH + CO2 + Succinyl-CoA in the cytosol_0. 2 Oxoglutarate dehydrogenase complex (EC 1.2.1.M9, 1.2.4.2, 1.8.1.4), encoded by fig|287.6624.peg.4339 or fig|287.6624.peg.4341 or fig|287.6624.peg.4340 or fig|287.6624.peg.6761.

Drug metabolism - other enzymes
- PRPP + 5-FU ⇌ PPi + 5-Fluorouridine monophosphate in the cytosol_0. 5 fluorouridine monophosphate diphosphate phospho alpha D ribosyl transferase (EC 2.4.2.10), encoded by fig|287.6624.peg.2062.
- H2O + H+ + 5'-Deoxy-5-fluorocytidine ⇌ NH3 + Doxifluridine in the cytosol_0. 5'-deoxy-5-fluorocytidine aminohydrolase (EC 3.5.4.5), encoded by fig|287.6624.peg.4560.

Styrene degradation
- H2O + Acrylamide → NH3 + Acrylate in the cytosol_0. AMID5 (EC 3.5.1.4), encoded by fig|287.6624.peg.1732 or fig|287.6624.peg.1512 or fig|287.6624.peg.1303.

Polyketide sugar unit biosynthesis
- dTDP-4-amino-4,6-dideoxy-D-glucose ⇌ NH3 + dTDP-3-oxo-4,6-dideoxy-D-glucose in the cytosol_0. dTDP-4-amino-4,6-dideoxy-D-glucose ammonia-lyase(dTDP-3-oxo-4,6-dideoxy-D-glucose-forming) (EC 4.3.1.-), encoded by fig|287.6624.peg.1235 or fig|287.6624.peg.6207.

L-cysteine degradation III
- HCN + Mercaptopyruvate ⇌ Pyruvate + H+ + Thiocyanate in the cytosol_0. 3-mercaptopyruvate:cyanide sulfurtransferase (EC 2.8.1.2), encoded by fig|287.6624.peg.539.

pentose phosphate pathway (oxidative branch) I
- NADP + D-glucose-6-phosphate ⇌ NADPH + H+ + 6-phospho-D-glucono-1-5-lactone in the cytosol_0. D glucose 6 phosphate NADP 1 oxidoreductase (EC 1.1.1.363, 1.1.1.49), encoded by fig|287.6624.peg.1994 or fig|287.6624.peg.6906.

beta-alanine biosynthesis II
- ATP + CoA + Propionate ⇌ PPi + AMP + H+ + Propionyl-CoA in the cytosol_0. Propanoate:CoA ligase (AMP-forming) (EC 6.2.1.1, 6.2.1.17), encoded by fig|287.6624.peg.1544.

2'-deoxymugineic acid phytosiderophore biosynthesis
- 3 S-Adenosyl-L-methionine ⇌ 4 H+ + 3 5-Methylthioadenosine + Nicotianamine in the cytosol_0. S adenosyl L methionine S adenosyl L methionine 3 amino 3 carboxypropyltransferase (EC 2.5.1.43), encoded by fig|287.6624.peg.2596 or fig|287.6624.peg.4886.

superpathway of (Kdo)2-lipid A biosynthesis
- D-Ribulose5-phosphate → D-Arabinose5-phosphate in the cytosol_0. D arabinose 5 phosphate aldose ketose isomerase (EC 5.3.1.13), encoded by unknown gene.

superpathway of branched chain amino acid biosynthesis
- NADPH + H+ + 2-Aceto-2-hydroxybutanoate → 2,3-Dihydroxy-3-methylvalerate + NADP in the cytosol_0. ketol-acid reductoisomerase (2-Acetolactate) (EC 1.1.1.86), encoded by unknown gene.